One subsystem of filtered-Reactions.tbl (DriesClose/Validation-PaRMMoSaHN), a genome-scale metabolic model of an organism or community that the file does not name: 19 reactions and 2 genes.

1. Succinyl-CoA:acetyl-CoA C-acyltransferase, EC 2.3.1.9, 2.3.1.16
   CoA + 3-Oxoadipyl-CoA -> Acetyl-CoA + Succinyl-CoA  (cytosol)
   Genes: MAHDIM_08525 or MAHDIM_10125

2. acetyl-CoA:propanoyl-CoA 2-C-acetyltransferase, EC 2.3.1.9, 2.3.1.16
   Acetyl-CoA + Propionyl-CoA <-> CoA + 2-Methylacetoacetyl-CoA  (cytosol)
   Genes: MAHDIM_08525 or MAHDIM_10125

3. butanoyl-CoA:acetyl-CoA C-butanoyltransferase, EC 2.3.1.9, 2.3.1.16
   Acetyl-CoA + Butyryl-CoA <-> CoA + 3-Oxohexanoyl-CoA  (cytosol)
   Genes: MAHDIM_08525 or MAHDIM_10125

4. Octanoyl-CoA:acetyl-CoA C-acyltransferase, EC 2.3.1.9, 2.3.1.16
   Acetyl-CoA + Octanoyl-CoA <-> CoA + 3-Oxodecanoyl-CoA  (cytosol)
   Genes: MAHDIM_08525 or MAHDIM_10125

5. myristoyl-CoA:acetylCoA C-myristoyltransferase, EC 2.3.1.9, 2.3.1.16
   Acetyl-CoA + Myristoyl-CoA <-> CoA + 3-Oxopalmitoyl-CoA  (cytosol)
   Genes: MAHDIM_08525 or MAHDIM_10125

6. Decanoyl-CoA:acetyl-CoA C-acyltransferase, EC 2.3.1.9, 2.3.1.16
   Acetyl-CoA + Decanoyl-CoA <-> CoA + 3-Oxododecanoyl-CoA  (cytosol)
   Genes: MAHDIM_08525 or MAHDIM_10125

7. Hexanoyl-CoA:acetyl-CoA C-acyltransferase, EC 2.3.1.9, 2.3.1.16
   Acetyl-CoA + Hexanoyl-CoA <-> CoA + 3-Oxooctanoyl-CoA  (cytosol)
   Genes: MAHDIM_08525 or MAHDIM_10125

8. rxn03796, EC 2.3.1.9, 2.3.1.16
   CoA + Benzoyl acetyl-CoA <-> H+ + Acetyl-CoA + Benzoyl-CoA  (cytosol)
   Genes: MAHDIM_08525 or MAHDIM_10125

9. Acyl-CoA:acetyl-CoA C-acyltransferase, EC 2.3.1.9, 2.3.1.16
   Acetyl-CoA + Acyl-CoA <-> CoA + 3-Oxoacyl-CoA  (cytosol)
   Genes: MAHDIM_08525 or MAHDIM_10125

10. Lauroyl-CoA:acetyl-CoA C-acyltransferase, EC 2.3.1.9, 2.3.1.16
   Acetyl-CoA + Lauroyl-CoA <-> CoA + 3-Oxotetradecanoyl-CoA  (cytosol)
   Genes: MAHDIM_08525 or MAHDIM_10125

11. rxn07681, EC 2.3.1.9, 2.3.1.16
   Acetyl-CoA + OPC6-CoA <-> CoA + 3-Oxo-OPC8-CoA  (cytosol)
   Genes: MAHDIM_08525 or MAHDIM_10125

12. rxn07685, EC 2.3.1.9, 2.3.1.16
   Acetyl-CoA + OPC4-CoA <-> CoA + 3-Oxo-OPC6-CoA  (cytosol)
   Genes: MAHDIM_08525 or MAHDIM_10125

13. rxn07689, EC 2.3.1.9, 2.3.1.16
   Acetyl-CoA + (+)-7-Isojasmonic acid CoA <-> CoA + 3-Oxo-OPC4-CoA  (cytosol)
   Genes: MAHDIM_08525 or MAHDIM_10125

14. rxn07727, EC 2.3.1.9, 2.3.1.16
   Acetyl-CoA + (4Z,7Z,10Z,13Z,16Z,19Z)-Docosahexaenoyl-CoA <-> CoA + (6Z,9Z,12Z,15Z,18Z,21Z)-3-Oxotetracosahexa-6,9,12,15,18,21-enoyl-CoA  (cytosol)
   Genes: MAHDIM_08525 or MAHDIM_10125

15. rxn07743, EC 2.3.1.9, 2.3.1.16
   Acetyl-CoA + (4Z,7Z,10Z,13Z,16Z)-Docosapentaenoyl-CoA <-> CoA + (6Z,9Z,12Z,15Z,18Z)-3-Oxotetracosapenta-6,9,12,15,18-enoyl-CoA  (cytosol)
   Genes: MAHDIM_08525 or MAHDIM_10125

16. 7-methyl-3-oxo-6-octenoyl-CoA:acetyl-CoA C-acyltransferase, EC 2.3.1.9, 2.3.1.16
   CoA + 7-Methyl-3-oxo-6-octenoyl-CoA <-> Acetyl-CoA + 5-Methylhex-4-enoyl-CoA  (cytosol)
   Genes: MAHDIM_08525 or MAHDIM_10125

17. 3-methylcrotonyl-CoA:acetyl-CoA C-acyltransferase, EC 2.3.1.9, 2.3.1.16
   CoA + 5-Methyl-3-oxo-4-hexenoyl-CoA <-> H+ + Acetyl-CoA + Dimethylacryloyl-CoA  (cytosol)
   Genes: MAHDIM_08525 or MAHDIM_10125

18. acetyl-CoA C-acyltransferase, putative / 3-ketoacyl-CoA thiolase, putative, EC 2.3.1.9, 2.3.1.16
   CoA + 3alpha,7alpha-Dihydroxy-5beta-24-oxocholestanoyl-CoA -> Propionyl-CoA + Chenodeoxyglycocholoyl-CoA  (cytosol)
   Genes: MAHDIM_08525 or MAHDIM_10125

19. 3-ketoacyl-CoA thiolase, EC 2.3.1.9, 2.3.1.16
   CoA + 3-Oxostearoyl-CoA -> H+ + Acetyl-CoA + Palmitoyl-CoA  (cytosol)
   Genes: MAHDIM_08525 or MAHDIM_10125

Subsystem: valproate beta-oxidation